One subsystem of Ustilago Maydis Genome-Scale Metabolic Model (iAMB-RWTH-Aachen/Ustilago_maydis-GEM), a genome-scale metabolic model of Mycosarcoma maydis: 10 reactions and 9 genes.

- 9-cis, 11-trans-octadecadienoyl-CoA + 2 CoA + 2 NAD+ + 2 oxygen + 2 H2O => 5-cis, 7-trans-tetradecadienoyl-CoA + 2 acetyl-CoA + 2 NADH + 2 hydrogen peroxide + 2 H+ in the cytoplasm. RXN-14795, no gene assigned.
- 5-cis, 7-trans-tetradecadienoyl-CoA + oxygen => 2-trans, 5-cis, 7-trans-tetradecatrienoyl-CoA + hydrogen peroxide in the cytoplasm. RXN-14796 (EC 1.3.3.6), encoded by (um02028) or (um04324) or (um02208).
- 2-trans, 5-cis, 7-trans-tetradecatrienoyl-CoA + H2O => 3-hydroxy- 5-cis, 7-trans-tetradecadienoyl-CoA in the cytoplasm. RXN-14797 (EC 4.2.1.119), encoded by um10038.
- 3-hydroxy- 5-cis, 7-trans-tetradecadienoyl-CoA + NAD+ => 5-cis, 7-trans-3-oxo-tetradecadienoyl-CoA + NADH + H+ in the cytoplasm. RXN-14798 (EC 1.1.1.-), encoded by um10825.
- 5-cis, 7-trans-3-oxo-tetradecadienoyl-CoA + CoA => 3-cis, 5-trans-dodecadienoyl-CoA + acetyl-CoA in the cytoplasm. RXN-14799 (EC 2.3.1.16), encoded by (um01090) or (um02715) or (um03298) or (um01843).
- 3-cis, 5-trans-dodecadienoyl-CoA => 2-trans, 5-trans-dodecadienoyl-CoA in the cytoplasm. RXN-14800 (EC 5.3.3.-), no gene assigned.
- 2-trans, 5-trans-dodecadienoyl-CoA + H2O => 3-hydroxy-5-trans-dodecenoyl-CoA in the cytoplasm. RXN-14801 (EC 4.2.1.119), encoded by um10038.
- 3-hydroxy-5-trans-dodecenoyl-CoA + NAD+ => 5-trans-3-oxo-dodecenoyl-CoA + NADH + H+ in the cytoplasm. RXN-14802 (EC 1.1.1.-), encoded by um10825.
- 5-trans-3-oxo-dodecenoyl-CoA + CoA => 3-trans-decenoyl-CoA + acetyl-CoA in the cytoplasm. RXN-14803 (EC 2.3.1.16), encoded by (um01090) or (um02715) or (um03298) or (um01843).
- 3-trans-decenoyl-CoA => trans-delta2-decenoyl-CoA in the cytoplasm. RXN-14804 (EC 5.3.3.-), no gene assigned.

Genes: um10825, um10038, um02028, um04324, um02208, um01090, um02715, um03298, um01843

Subsystem: 9-cis, 11-trans-octadecadienoyl-CoA degradation (isomerase-dependent, yeast)